Biosynthesis of cofactors - Brucella sp. 2002734562 (part 2 of 2)
KEGG pathway bru01240
Organism: Brucella sp. 2002734562 (Prokaryotes > Bacteria > Alphaproteobacteria > Brucella)
Genes are placed on KEGG's reference pathway by orthology. The organism may not use every step.

Pimeloyl-ACP biosynthesis, BioC-BioH pathway, malonyl-ACP => pimeloyl-ACP (module M00572, partly present)
1. Malonyl-[acyl-carrier protein] => Malonyl-[acp] methyl ester. Reaction R09543. No gene is listed for this step.
2. Malonyl-[acp] methyl ester => 3-Ketoglutaryl-[acp] methyl ester. Malonyl-[acp] methyl ester + Malonyl-[acyl-carrier protein] <=> 3-Ketoglutaryl-[acp] methyl ester + CO2 + Acyl-carrier protein (R10115, EC 2.3.1.179, 2.3.1.41). Catalysed by 3-oxoacyl-[acyl-carrier-protein] synthase I: BFS01_10350; 3-oxoacyl-[acyl-carrier-protein] synthase II: BFS01_02295, BFS01_04140, BFS01_04145.
3. 3-Ketoglutaryl-[acp] methyl ester => 3-Hydroxyglutaryl-[acp] methyl ester. 3-Ketoglutaryl-[acp] methyl ester + NADPH + H+ <=> 3-Hydroxyglutaryl-[acp] methyl ester + NADP+ (R10116, EC 1.1.1.100). Catalysed by 3-oxoacyl-[acyl-carrier protein] reductase: BFS01_02285, BFS01_10555, fabG (BFS01_12600), BFS01_14275, fabG (BFS01_14960).
4. 3-Hydroxyglutaryl-[acp] methyl ester => Enoylglutaryl-[acp] methyl ester. 3-Hydroxyglutaryl-[acp] methyl ester <=> Enoylglutaryl-[acp] methyl ester + H2O (R10117, EC 4.2.1.59). Catalysed by 3-hydroxyacyl-[acyl-carrier-protein] dehydratase: BFS01_05595.
5. Enoylglutaryl-[acp] methyl ester => Glutaryl-[acp] methyl ester. Enoylglutaryl-[acp] methyl ester + NADPH + H+ <=> Glutaryl-[acp] methyl ester + NADP+ (R10118, EC 1.3.1.10). Catalysed by enoyl-[acyl-carrier protein] reductase I: BFS01_02110, BFS01_10345.
6. Glutaryl-[acp] methyl ester => 3-Ketopimeloyl-[acp] methyl ester. Glutaryl-[acp] methyl ester + Malonyl-[acyl-carrier protein] <=> 3-Ketopimeloyl-[acp] methyl ester + CO2 + Acyl-carrier protein (R10119, EC 2.3.1.179, 2.3.1.41). Catalysed by 3-oxoacyl-[acyl-carrier-protein] synthase I: BFS01_10350; 3-oxoacyl-[acyl-carrier-protein] synthase II: BFS01_02295, BFS01_04140, BFS01_04145.
7. 3-Ketopimeloyl-[acp] methyl ester => 3-Hydroxypimeloyl-[acp] methyl ester. 3-Ketopimeloyl-[acp] methyl ester + NADPH + H+ <=> 3-Hydroxypimeloyl-[acp] methyl ester + NADP+ (R10120, EC 1.1.1.100). Catalysed by 3-oxoacyl-[acyl-carrier protein] reductase: BFS01_02285, BFS01_10555, fabG, BFS01_14275.
8. 3-Hydroxypimeloyl-[acp] methyl ester => Enoylpimeloyl-[acp] methyl ester. 3-Hydroxypimeloyl-[acp] methyl ester <=> Enoylpimeloyl-[acp] methyl ester + H2O (R10121, EC 4.2.1.59). Catalysed by 3-hydroxyacyl-[acyl-carrier-protein] dehydratase: BFS01_05595.
9. Enoylpimeloyl-[acp] methyl ester => Pimeloyl-[acyl-carrier protein] methyl ester. Enoylpimeloyl-[acp] methyl ester + NADPH + H+ <=> Pimeloyl-[acyl-carrier protein] methyl ester + NADP+ (R10122, EC 1.3.1.10). Catalysed by enoyl-[acyl-carrier protein] reductase I: BFS01_02110, BFS01_10345.
10. Pimeloyl-[acyl-carrier protein] methyl ester => Pimeloyl-[acyl-carrier protein]. Reaction R09725. No gene is listed for this step.

Ubiquinone biosynthesis, O2-independent, prokaryotes, chorismate (+ polyprenyl-PP) => ubiquinol (module M00989, partly present)
1. Chorismate <=> 4-Hydroxybenzoate. Reaction R01302. No gene is listed for this step.
2. 4-Hydroxybenzoate + all-trans-Polyprenyl diphosphate => 4-Hydroxy-3-polyprenylbenzoate. all-trans-Polyprenyl diphosphate + 4-Hydroxybenzoate <=> 4-Hydroxy-3-polyprenylbenzoate + Diphosphate (R05000, EC 2.5.1.39). Catalysed by 4-hydroxybenzoate polyprenyltransferase: BFS01_02090.
3. 4-Hydroxy-3-polyprenylbenzoate => 2-Polyprenylphenol. 2-Polyprenylphenol + CO2 <=> 4-Hydroxy-3-polyprenylbenzoate (R04985, EC 4.1.1.98). Catalysed by 4-hydroxy-3-polyprenylbenzoate decarboxylase: BFS01_14650; flavin prenyltransferase: BFS01_14645.
4. 2-Polyprenylphenol => 2-Polyprenyl-6-hydroxyphenol. 2-Polyprenylphenol + Prephenate + Acceptor <=> 2-Polyprenyl-6-hydroxyphenol + Phenylpyruvate + CO2 + Reduced acceptor (R13439, EC 1.97.1.15). Catalysed by 2-(all-trans-polyprenyl)phenol 6-hydroxylase (prephenate) UbiU: BFS01_14665; 2-(all-trans-polyprenyl)phenol 6-hydroxylase (prephenate) UbiV: BFS01_14670.
5. 2-Polyprenyl-6-hydroxyphenol => 2-Polyprenyl-6-methoxyphenol. 2-Polyprenyl-6-hydroxyphenol + S-Adenosyl-L-methionine <=> 2-Polyprenyl-6-methoxyphenol + S-Adenosyl-L-homocysteine (R08769, EC 2.1.1.222). Catalysed by 2-polyprenyl-6-hydroxyphenyl methylase / 3-demethylubiquinone-9 3-methyltransferase: BFS01_08935.
6. 2-Polyprenyl-6-methoxyphenol => 2-Methoxy-6-all-trans-polyprenyl-1,4-benzoquinol. 2-Polyprenyl-6-methoxyphenol + Prephenate + Acceptor <=> 2-Methoxy-6-all-trans-polyprenyl-1,4-benzoquinol + Phenylpyruvate + CO2 + Reduced acceptor (R13440, EC 1.97.1.15). Catalysed by 2-(all-trans-polyprenyl)phenol 6-hydroxylase (prephenate) UbiU: BFS01_14665; 2-(all-trans-polyprenyl)phenol 6-hydroxylase (prephenate) UbiV: BFS01_14670.
7. 2-Methoxy-6-all-trans-polyprenyl-1,4-benzoquinol => 5-Methoxy-2-methyl-3-(all-trans-polyprenyl)benzene-1,4-diol. S-Adenosyl-L-methionine + 2-Methoxy-6-all-trans-polyprenyl-1,4-benzoquinol <=> S-Adenosyl-L-homocysteine + 5-Methoxy-2-methyl-3-(all-trans-polyprenyl)benzene-1,4-diol (R09737, EC 2.1.1.201). Catalysed by demethylmenaquinone methyltransferase / 2-methoxy-6-polyprenyl-1,4-benzoquinol methylase: BFS01_15205.
8. 5-Methoxy-2-methyl-3-(all-trans-polyprenyl)benzene-1,4-diol => 3-Demethylubiquinol. 5-Methoxy-2-methyl-3-(all-trans-polyprenyl)benzene-1,4-diol + Prephenate + Acceptor <=> 3-Demethylubiquinol + Phenylpyruvate + CO2 + Reduced acceptor (R13441, EC 1.97.1.15). Catalysed by 2-(all-trans-polyprenyl)phenol 6-hydroxylase (prephenate) UbiU: BFS01_14665; 2-(all-trans-polyprenyl)phenol 6-hydroxylase (prephenate) UbiV: BFS01_14670.
9. 3-Demethylubiquinol => Ubiquinol. S-Adenosyl-L-methionine + 3-Demethylubiquinol <=> S-Adenosyl-L-homocysteine + Ubiquinol (R12657, EC 2.1.1.64). Catalysed by 2-polyprenyl-6-hydroxyphenyl methylase / 3-demethylubiquinone-9 3-methyltransferase: BFS01_08935.

De novo pyrimidine biosynthesis, glutamine (+ PRPP) => UMP (module M00051, partly present)
1. L-Glutamine => Carbamoyl phosphate. 2 ATP + L-Glutamine + HCO3- + H2O <=> 2 ADP + Orthophosphate + L-Glutamate + Carbamoyl phosphate (R00575, EC 6.3.5.5). Catalysed by carbamoyl-phosphate synthase large subunit: BFS01_07165; carbamoyl-phosphate synthase small subunit: BFS01_07145.
2. Carbamoyl phosphate => N-Carbamoyl-L-aspartate. Carbamoyl phosphate + L-Aspartate <=> Orthophosphate + N-Carbamoyl-L-aspartate (R01397, EC 2.1.3.2). Catalysed by aspartate carbamoyltransferase catalytic subunit: BFS01_13410.
3. N-Carbamoyl-L-aspartate => (S)-Dihydroorotate. (S)-Dihydroorotate + H2O <=> N-Carbamoyl-L-aspartate (R01993, EC 3.5.2.3). Catalysed by dihydroorotase: BFS01_03275, BFS01_13405.
4. (S)-Dihydroorotate => Orotate. (S)-Dihydroorotate + Quinone <=> Orotate + Hydroquinone (R01868, EC 1.3.5.2). Catalysed by dihydroorotate dehydrogenase: BFS01_01630.
5. Orotate + 5-Phospho-alpha-D-ribose 1-diphosphate => Orotidine 5'-phosphate. Orotidine 5'-phosphate + Diphosphate <=> Orotate + 5-Phospho-alpha-D-ribose 1-diphosphate (R01870, EC 2.4.2.10). Catalysed by orotate phosphoribosyltransferase: BFS01_03205.
6. Orotidine 5'-phosphate => UMP. Orotidine 5'-phosphate <=> UMP + CO2 (R00965, EC 4.1.1.23). Catalysed by orotidine-5'-phosphate decarboxylase: BFS01_10145.

Pyridoxal phosphate biosynthesis, erythrose-4P => pyridoxal-P (module M00124, partly present)
1. D-Erythrose 4-phosphate <=> 4-Phospho-D-erythronate. Reaction R01825. No gene is listed for this step.
2. 4-Phospho-D-erythronate <=> 2-Oxo-3-hydroxy-4-phosphobutanoate. Reaction R04210. No gene is listed for this step.
3. 2-Oxo-3-hydroxy-4-phosphobutanoate <=> O-Phospho-4-hydroxy-L-threonine. O-Phospho-4-hydroxy-L-threonine + 2-Oxoglutarate <=> 2-Oxo-3-hydroxy-4-phosphobutanoate + L-Glutamate (R05085, EC 2.6.1.52). Catalysed by phosphoserine aminotransferase: BFS01_08105.
4. O-Phospho-4-hydroxy-L-threonine => 2-Amino-3-oxo-4-phosphonooxybutyrate. O-Phospho-4-hydroxy-L-threonine + NAD+ <=> 2-Amino-3-oxo-4-phosphonooxybutyrate + NADH + H+ (R05681, EC 1.1.1.262). Catalysed by 4-hydroxythreonine-4-phosphate dehydrogenase: BFS01_03340.
5. 2-Amino-3-oxo-4-phosphonooxybutyrate => 3-Amino-2-oxopropyl phosphate. 2-Amino-3-oxo-4-phosphonooxybutyrate <=> 3-Amino-2-oxopropyl phosphate + CO2 (R07406, EC 1.1.1.262). Catalysed by 4-hydroxythreonine-4-phosphate dehydrogenase: BFS01_03340.
6. 3-Amino-2-oxopropyl phosphate => Pyridoxine phosphate. 3-Amino-2-oxopropyl phosphate + 1-Deoxy-D-xylulose 5-phosphate <=> Pyridoxine phosphate + Orthophosphate + 2 H2O (R05838, EC 2.6.99.2). Catalysed by pyridoxine 5-phosphate synthase: BFS01_06675.
7. Pyridoxine phosphate => Pyridoxal phosphate. Pyridoxine phosphate + Oxygen <=> Hydrogen peroxide + Pyridoxal phosphate (R00278, EC 1.4.3.5). Catalysed by pyridoxamine 5'-phosphate oxidase: BFS01_02095.

Molybdenum cofactor biosynthesis, GTP => molybdenum cofactor (module M00880, partly present)
1. GTP => (8S)-3',8-Cyclo-7,8-dihydroguanosine 5'-triphosphate. Reaction R09394. No gene is listed for this step.
2. (8S)-3',8-Cyclo-7,8-dihydroguanosine 5'-triphosphate => Precursor Z. (8S)-3',8-Cyclo-7,8-dihydroguanosine 5'-triphosphate + H2O <=> Precursor Z + Diphosphate (R11372, EC 4.6.1.17). Catalysed by cyclic pyranopterin monophosphate synthase: BFS01_05550.
3. Precursor Z => Molybdopterin. Precursor Z + 2 Thiocarboxy-[sulfur-carrier protein] <=> Molybdopterin + 2 Sulfur-carrier protein (R09395, EC 2.8.1.12). Catalysed by molybdopterin synthase catalytic subunit: BFS01_03400.
4. Molybdopterin => Adenylated molybdopterin. ATP + Molybdopterin <=> Diphosphate + Adenylated molybdopterin (R09726, EC 2.7.7.75). Catalysed by molybdopterin adenylyltransferase: BFS01_13895.
5. Adenylated molybdopterin => Molybdoenzyme molybdenum cofactor. Adenylated molybdopterin + Molybdate <=> Molybdoenzyme molybdenum cofactor + AMP + H2O (R09735, EC 2.10.1.1). Catalysed by molybdopterin molybdotransferase: BFS01_05555.

C1-unit interconversion, prokaryotes (module M00140, partly present)
1. Tetrahydrofolate => 5,10-Methylenetetrahydrofolate. 5,10-Methylenetetrahydrofolate + Glycine + H2O <=> Tetrahydrofolate + L-Serine (R00945, EC 2.1.2.1). Catalysed by glycine hydroxymethyltransferase: glyA (BFS01_03725).
2. 5,10-Methylenetetrahydrofolate <=> 5,10-Methenyltetrahydrofolate. 5,10-Methylenetetrahydrofolate + NADP+ <=> 5,10-Methenyltetrahydrofolate + NADPH (R01220, EC 1.5.1.5). Catalysed by methylenetetrahydrofolate dehydrogenase (NADP+) / methenyltetrahydrofolate cyclohydrolase: BFS01_12580.
3. 5,10-Methenyltetrahydrofolate <=> 10-Formyltetrahydrofolate. 5,10-Methenyltetrahydrofolate + H2O <=> 10-Formyltetrahydrofolate + H+ (R01655, EC 3.5.4.9). Catalysed by methylenetetrahydrofolate dehydrogenase (NADP+) / methenyltetrahydrofolate cyclohydrolase: BFS01_12580.
4. 10-Formyltetrahydrofolate => Tetrahydrofolate. Reaction R00943. No gene is listed for this step.

Pantothenate biosynthesis, valine/L-aspartate => pantothenate (module M00119, partly present)
1. L-Valine <=> 3-Methyl-2-oxobutanoic acid. L-Valine + 2-Oxoglutarate <=> 3-Methyl-2-oxobutanoic acid + L-Glutamate (R01214, EC 2.6.1.42). Catalysed by branched-chain amino acid aminotransferase: BFS01_13095.
2. 3-Methyl-2-oxobutanoic acid => 2-Dehydropantoate. 5,10-Methylenetetrahydrofolate + 3-Methyl-2-oxobutanoic acid + H2O <=> Tetrahydrofolate + 2-Dehydropantoate (R01226, EC 2.1.2.11). Catalysed by 3-methyl-2-oxobutanoate hydroxymethyltransferase: BFS01_01715.
3. 2-Dehydropantoate => (R)-Pantoate. Reaction R02472. No gene is listed for this step.
4. New starting compound: L-Aspartate => beta-Alanine. Reaction R00489. No gene is listed for this step.
5. (R)-Pantoate + beta-Alanine => Pantothenate. ATP + (R)-Pantoate + beta-Alanine <=> AMP + Diphosphate + Pantothenate (R02473, EC 6.3.2.1). Catalysed by pantoate--beta-alanine ligase: BFS01_01710.

Further reactions
- 1-Deoxy-D-xylulose 5-phosphate + Iminoglycine + Thiocarboxy-[sulfur-carrier protein] => 2-[(2R,5Z)-2-Carboxy-4-methylthiazol-5(2H)-ylidene]ethyl phosphate. 1-Deoxy-D-xylulose 5-phosphate + Iminoglycine + Thiocarboxy-[sulfur-carrier protein] <=> 2-[(2R,5Z)-2-Carboxy-4-methylthiazol-5(2H)-ylidene]ethyl phosphate + Sulfur-carrier protein + 2 H2O (R10247, EC 2.8.1.10). Catalysed by thiazole synthase: BFS01_01000.
- 4-Amino-2-methyl-5-(phosphooxymethyl)pyrimidine => 4-Amino-5-hydroxymethyl-2-methylpyrimidine diphosphate. ATP + 4-Amino-2-methyl-5-(phosphooxymethyl)pyrimidine <=> ADP + 4-Amino-5-hydroxymethyl-2-methylpyrimidine diphosphate (R04509, EC 2.7.4.7). Catalysed by hydroxymethylpyrimidine/phosphomethylpyrimidine kinase: BFS01_01015.
- 4-Amino-5-hydroxymethyl-2-methylpyrimidine diphosphate + 2-(2-Carboxy-4-methylthiazol-5-yl)ethyl phosphate => Thiamin monophosphate. 4-Amino-5-hydroxymethyl-2-methylpyrimidine diphosphate + 2-(2-Carboxy-4-methylthiazol-5-yl)ethyl phosphate <=> Thiamin monophosphate + Diphosphate + CO2 (R10712, EC 2.5.1.3). Catalysed by thiamine-phosphate pyrophosphorylase: BFS01_00995, BFS01_08200.
- Demethylmenaquinol => Menaquinol. Demethylmenaquinol + S-Adenosyl-L-methionine <=> Menaquinol + S-Adenosyl-L-homocysteine (R09736, EC 2.1.1.163). Catalysed by demethylmenaquinone methyltransferase / 2-methoxy-6-polyprenyl-1,4-benzoquinol methylase: BFS01_15205.
- 2-Polyprenyl-6-methoxyphenol => 2-Methoxy-6-all-trans-polyprenyl-1,4-benzoquinol. 2-Polyprenyl-6-methoxyphenol + Oxygen <=> 2-Methoxy-6-all-trans-polyprenyl-1,4-benzoquinol + H2O (R12658, EC 1.14.13.-). Catalysed by 2-octaprenyl-6-methoxyphenol hydroxylase: BFS01_09055, BFS01_13540.
- Coproporphyrin III => Fe-coproporphyrin III. Fe-coproporphyrin III + 2 H+ <=> Coproporphyrin III + Fe2+ (R11329, EC 4.99.1.9). Catalysed by protoporphyrin/coproporphyrin ferrochelatase: BFS01_10765.
- Nicotinate D-ribonucleotide => Deamino-NAD+. ATP + Nicotinate D-ribonucleotide <=> Diphosphate + Deamino-NAD+ (R03005, EC 2.7.7.18). Catalysed by nicotinate-nucleotide adenylyltransferase: BFS01_08780.
- Deamino-NAD+ => NAD+. ATP + Deamino-NAD+ + Ammonia <=> AMP + Diphosphate + NAD+ (R00189, EC 6.3.1.5). Catalysed by NAD+ synthase: BFS01_04925.
- Glycine => Iminoglycine. Glycine + Oxygen <=> Iminoglycine + Hydrogen peroxide (R07463, EC 1.4.3.19). Catalysed by glycine oxidase: BFS01_01010.
- Glycine => 5-Aminolevulinate. Succinyl-CoA + Glycine <=> 5-Aminolevulinate + CoA + CO2 (R00830, EC 2.3.1.37). Catalysed by 5-aminolevulinate synthase: BFS01_01665.
- Sirohydrochlorin => Siroheme. Siroheme + 2 H+ <=> Fe2+ + Sirohydrochlorin (R02864, EC 4.99.1.4). Catalysed by uroporphyrin-III C-methyltransferase / precorrin-2 dehydrogenase / sirohydrochlorin ferrochelatase: BFS01_00830.
- D-Glucose 1-phosphate => UDP-glucose. UTP + D-Glucose 1-phosphate <=> Diphosphate + UDP-glucose (R00289, EC 2.7.7.9). Catalysed by UTP--glucose-1-phosphate uridylyltransferase: BFS01_10740.
- UDP-glucose => UDP-glucuronate. UDP-glucose + H2O + 2 NAD+ <=> UDP-glucuronate + 2 NADH + 2 H+ (R00286, EC 1.1.1.22). Catalysed by UDPglucose 6-dehydrogenase: BFS01_13675.
- Thiamin monophosphate => Thiamine. Thiamin monophosphate + H2O <=> Thiamine + Orthophosphate (R02135, EC 3.1.3.1). Catalysed by alkaline phosphatase: BFS01_05810.
- Thiamine => Thiamin diphosphate. ATP + Thiamine <=> AMP + Thiamin diphosphate (R00619, EC 2.7.6.2). Catalysed by thiamine pyrophosphokinase: BFS01_08415.
- 3-Aminopropanal => beta-Alanine. 3-Aminopropanal + NAD+ + H2O <=> beta-Alanine + NADH + H+ (R00904, EC 1.2.1.3). Catalysed by aldehyde dehydrogenase (NAD+): BFS01_13075, BFS01_14965.
- 8-Amino-7-(carboxyamino)nonanoate => Dethiobiotin. 8-Amino-7-(carboxyamino)nonanoate + ATP <=> Dethiobiotin + ADP + Orthophosphate (R12934, EC 6.3.3.3). Catalysed by dethiobiotin synthetase: BFS01_13915.
- Chorismate => 4-Amino-4-deoxychorismate. Chorismate + L-Glutamine <=> 4-Amino-4-deoxychorismate + L-Glutamate (R01716, EC 2.6.1.85). Catalysed by para-aminobenzoate synthetase component I: BFS01_10785.
- 4-Amino-4-deoxychorismate => 4-Aminobenzoate. 4-Amino-4-deoxychorismate <=> 4-Aminobenzoate + Pyruvate (R05553, EC 4.1.3.38). Catalysed by 4-amino-4-deoxychorismate lyase: BFS01_10780.
- Phylloquinone => Phylloquinol. Phylloquinone + NADH + H+ <=> Phylloquinol + NAD+ (R03816, EC 1.6.5.2). Catalysed by NAD(P)H dehydrogenase (quinone): BFS01_05090.
- Heme => Heme O. Heme + H2O + trans,trans-Farnesyl diphosphate <=> Heme O + Diphosphate (R07411, EC 2.5.1.141). Catalysed by heme o synthase: BFS01_02335.
- Heme O => Heme A. Heme O + H2O + 2 Acceptor <=> Heme A + 2 Reduced acceptor (R07412, EC 1.17.99.9). Catalysed by heme a synthase: BFS01_03830.
- GTP => 7,8-Dihydroneopterin 3'-triphosphate. GTP + H2O <=> 7,8-Dihydroneopterin 3'-triphosphate + Formate (R00424, EC 3.5.4.16). Catalysed by GTP cyclohydrolase IA: BFS01_05220.
- 7,8-Dihydroneopterin 3'-triphosphate => 6-Pyruvoyltetrahydropterin. 7,8-Dihydroneopterin 3'-triphosphate <=> 6-Pyruvoyltetrahydropterin + Triphosphate (R04286, EC 4.2.3.12). Catalysed by 6-pyruvoyltetrahydropterin/6-carboxytetrahydropterin synthase: BFS01_09400.
- 4-Methyl-5-(2-phosphooxyethyl)thiazole + 4-Amino-5-hydroxymethyl-2-methylpyrimidine diphosphate => Thiamin monophosphate. 4-Amino-5-hydroxymethyl-2-methylpyrimidine diphosphate + 4-Methyl-5-(2-phosphooxyethyl)thiazole <=> Diphosphate + Thiamin monophosphate (R03223, EC 2.5.1.3). Catalysed by thiamine-phosphate pyrophosphorylase: BFS01_00995, BFS01_08200.
- Menaquinone => Menaquinol. Menaquinone + H+ + NADH <=> Menaquinol + NAD+ (R02964, EC 1.6.5.2). Catalysed by NAD(P)H dehydrogenase (quinone): BFS01_05090.
- NAD+ => NADP+. ATP + NAD+ <=> ADP + NADP+ (R00104, EC 2.7.1.23). Catalysed by NAD+ kinase: BFS01_04555.
- Dihydrofolate <=> Folate. Dihydrofolate + NAD+ <=> Folate + NADH + H+ (R02235, EC 1.5.1.3). Catalysed by dihydrofolate reductase: BFS01_06735.
- Folate => Tetrahydrofolate. Tetrahydrofolate + 2 NAD+ <=> Folate + 2 NADH + 2 H+ (R00937, EC 1.5.1.3). Catalysed by dihydrofolate reductase: BFS01_06735.
- Tetrahydrofolate <=> THF-L-glutamate. ATP + Tetrahydrofolate + L-Glutamate <=> ADP + Orthophosphate + THF-L-glutamate (R00942, EC 6.3.2.17). Catalysed by dihydrofolate synthase / folylpolyglutamate synthase: BFS01_10025.
- Folate => Tetrahydrofolate. Tetrahydrofolate + 2 NADP+ <=> Folate + 2 NADPH + 2 H+ (R00940, EC 1.5.1.3). Catalysed by dihydrofolate reductase: BFS01_06735.
- Dihydrofolate <=> Folate. Dihydrofolate + NADP+ <=> Folate + NADPH + H+ (R02236, EC 1.5.1.3). Catalysed by dihydrofolate reductase: BFS01_06735.
- Thiamine => 5-(2-Hydroxyethyl)-4-methylthiazole + 4-Amino-5-hydroxymethyl-2-methylpyrimidine. Thiamine + H2O <=> 4-Amino-5-hydroxymethyl-2-methylpyrimidine + 5-(2-Hydroxyethyl)-4-methylthiazole + H+ (R02133, EC 3.5.99.2). Catalysed by thiaminase (transcriptional activator TenA): BFS01_00985.
- 4-Amino-5-hydroxymethyl-2-methylpyrimidine => 4-Amino-2-methyl-5-(phosphooxymethyl)pyrimidine. ATP + 4-Amino-5-hydroxymethyl-2-methylpyrimidine <=> ADP + 4-Amino-2-methyl-5-(phosphooxymethyl)pyrimidine (R03471, EC 2.7.1.49). Catalysed by hydroxymethylpyrimidine/phosphomethylpyrimidine kinase: BFS01_01015.
- Enzyme N6-(dihydrolipoyl)lysine <=> Enzyme N6-(lipoyl)lysine. Enzyme N6-(dihydrolipoyl)lysine + NAD+ <=> Enzyme N6-(lipoyl)lysine + NADH + H+ (R07618, EC 1.8.1.4). Catalysed by dihydrolipoyl dehydrogenase: BFS01_05475, BFS01_09150, BFS01_13760.
- Pyridoxal <=> Pyridoxal phosphate. ATP + Pyridoxal <=> ADP + Pyridoxal phosphate (R00174, EC 2.7.1.35). Catalysed by pyridoxine kinase: BFS01_08720.
- L-Methionine => S-Adenosyl-L-methionine. Orthophosphate + Diphosphate + S-Adenosyl-L-methionine <=> ATP + L-Methionine + H2O (R00177, EC 2.5.1.6). Catalysed by S-adenosylmethionine synthetase: BFS01_10285.
- Nicotinamide => Nicotinate. Nicotinamide + H2O <=> Nicotinate + Ammonia (R01268, EC 3.5.1.19). Catalysed by nicotinamidase/pyrazinamidase: BFS01_07050.
- Nicotinate => Nicotinate D-ribonucleotide. Nicotinate D-ribonucleotide + Diphosphate + ADP + Orthophosphate <=> Nicotinate + 5-Phospho-alpha-D-ribose 1-diphosphate + ATP + H2O + H+ (R01724, EC 6.3.4.21). Catalysed by nicotinate phosphoribosyltransferase: BFS01_00520.
- Cob(I)alamin => Cobamide coenzyme. ATP + Cob(I)alamin <=> Triphosphate + Cobamide coenzyme (R01492, EC 2.5.1.17). Catalysed by cob(I)alamin adenosyltransferase: BFS01_09410; cob(I)alamin adenosyltransferase: BFS01_06320.
- Pyridoxine <=> Pyridoxine phosphate. ATP + Pyridoxine <=> ADP + Pyridoxine phosphate (R01909, EC 2.7.1.35). Catalysed by pyridoxine kinase: BFS01_08720.
- L-Cysteine => [Enzyme]-S-sulfanylcysteine. [Enzyme]-cysteine + L-Cysteine <=> [Enzyme]-S-sulfanylcysteine + L-Alanine (R07460, EC 2.8.1.7). Catalysed by cysteine desulfurase: BFS01_04515.
- Reduced FMN => Dimethylbenzimidazole. Reduced FMN + Oxygen <=> Dimethylbenzimidazole + D-Erythrose 4-phosphate + H2O (R09083, EC 1.13.11.79). Catalysed by 5,6-dimethylbenzimidazole synthase: BFS01_15150.
- 7,8-Dihydrobiopterin => Tetrahydrobiopterin. Tetrahydrobiopterin + NADP+ <=> 7,8-Dihydrobiopterin + NADPH + H+ (R11765, EC 1.5.1.3). Catalysed by dihydrofolate reductase: BFS01_06735.
- THF-polyglutamate <=> THF-polyglutamate. ATP + THF-polyglutamate(n) + L-Glutamate <=> ADP + Orthophosphate + THF-polyglutamate(n+1) (R04241, EC 6.3.2.17). Catalysed by dihydrofolate synthase / folylpolyglutamate synthase: BFS01_10025.

Other genes on the map
- BFS01_14660: hypothetical protein [K24843]

Modules complete in this genome
- Tetrahydrofolate biosynthesis, GTP => THF (M00126)
- Adenine ribonucleotide biosynthesis, IMP => ADP,ATP (M00049)
- Pyrimidine ribonucleotide biosynthesis, UMP => UDP/UTP,CDP/CTP (M00052)
- Glutathione biosynthesis, glutamate => glutathione (M00118)
- Coenzyme A biosynthesis, pantothenate => CoA (M00120)
- Biotin biosynthesis, pimeloyl-ACP/CoA => biotin (M00123)
- Lipoic acid biosynthesis, plants and bacteria, octanoyl-ACP => dihydrolipoyl-E2/H (M00881)
